Metabolic pathways - Pseudomonas sp. TCU-HL1 (part 9 of 10)
KEGG pathway pset01100
Organism: Pseudomonas sp. TCU-HL1 (Prokaryotes > Bacteria > other Gammaproteobacteria > Pseudomonas)
Projected from a reference pathway through KEGG orthologs, so not all of it need apply to this organism.

Further reactions
- Links Enzyme N6-(lipoyl)lysine + 4-Methyl-2-oxopentanoate and [Dihydrolipoyllysine-residue (2-methylpropanoyl)transferase] S-(3-methylbutanoyl)dihydrolipoyllysine. 4-Methyl-2-oxopentanoate + Enzyme N6-(lipoyl)lysine <=> [Dihydrolipoyllysine-residue (2-methylpropanoyl)transferase] S-(3-methylbutanoyl)dihydrolipoyllysine + CO2 (R01702, EC 1.2.4.4). Catalysed by 2-oxoisovalerate dehydrogenase E1 component subunit alpha: THL1_4747; 2-oxoisovalerate dehydrogenase E1 component subunit beta: THL1_4746.
- GDP-mannose <=> GDP-D-mannuronate. GDP-mannose + H2O + 2 NAD+ <=> GDP-D-mannuronate + 2 NADH + 2 H+ (R00880, EC 1.1.1.132). Catalysed by GDP-mannose 6-dehydrogenase: THL1_1268, THL1_3804.
- GDP-D-mannuronate <=> (beta-D-Mannuronate)n. GDP-D-mannuronate + (beta-D-Mannuronate)n <=> (beta-D-Mannuronate)n + GDP (R08692, EC 2.4.1.33). Catalysed by mannuronan synthase: THL1_1267, THL1_3803; mannuronan synthase: THL1_1266, THL1_3802.
- (beta-D-Mannuronate)n <=> (Alginate)n (R08693, EC 5.1.3.37). Catalysed by mannuronan 5-epimerase: THL1_1263, THL1_3799.
- (Alginate)n <=> Oligouronide with 4-deoxy-alpha-L-erythro-hex-4-enopyranuronosyl group (R03706, EC 4.2.2.3). Catalysed by poly(beta-D-mannuronate) lyase: THL1_1261, THL1_3797.
- L-Alanine <=> Pyruvate. L-Alanine + NAD+ + H2O <=> Pyruvate + Ammonia + NADH + H+ (R00396, EC 1.4.1.1). Catalysed by alanine dehydrogenase: THL1_2434.
- L-Alanine <=> D-Alanine (R00401, EC 5.1.1.1). Catalysed by alanine racemase: THL1_5194, THL1_5601.
- (1R,6S)-1,6-Dihydroxycyclohexa-2,4-diene-1-carboxylate <=> Benzoate. Benzoate + NADPH + H+ + Oxygen <=> (1R,6S)-1,6-Dihydroxycyclohexa-2,4-diene-1-carboxylate + NADP+ (R05622, EC 1.14.12.10). Catalysed by benzoate/toluate 1,2-dioxygenase subunit alpha: THL1_2892; benzoate/toluate 1,2-dioxygenase subunit beta: THL1_2893; benzoate/toluate 1,2-dioxygenase reductase component: THL1_2894.
- Formate <=> CO2. Formate + NAD+ <=> H+ + CO2 + NADH (R00519, EC 1.17.1.9). Catalysed by formate dehydrogenase major subunit: THL1_359, THL1_5095, THL1_5096; formate dehydrogenase iron-sulfur subunit: THL1_358, THL1_5094; formate dehydrogenase subunit delta: THL1_360; formate dehydrogenase subunit gamma: THL1_357, THL1_5093.
- L-Citrulline <=> L-Arginine. L-Arginine + H2O <=> L-Citrulline + Ammonia (R00552, EC 3.5.3.6). Catalysed by arginine deiminase: THL1_5447.
- 4-Guanidinobutanamide <=> 4-Guanidinobutanoate. 4-Guanidinobutanamide + H2O <=> 4-Guanidinobutanoate + Ammonia (R03180, EC 3.5.1.4). Catalysed by amidase: THL1_2707, THL1_2722, THL1_3215, THL1_4701.
- 4-Guanidinobutanoate <=> 4-Aminobutanoate. 4-Guanidinobutanoate + H2O <=> 4-Aminobutanoate + Urea (R01990, EC 3.5.3.7). Catalysed by guanidinobutyrase: THL1_1876.
- L-Arginine <=> D-Arginine (R00567, EC 5.1.1.10). Catalysed by amino-acid racemase: THL1_5288; amino-acid racemase: THL1_2972.
- 5-Guanidino-2-oxopentanoate <=> 4-Guanidinobutanal. 5-Guanidino-2-oxopentanoate <=> 4-Guanidinobutanal + CO2 (R03178, EC 4.1.1.75). Catalysed by 5-guanidino-2-oxopentanoate decarboxylase: THL1_3998.
- 4-Guanidinobutanal <=> 4-Guanidinobutanoate. 4-Guanidinobutanal + NAD+ + H2O <=> 4-Guanidinobutanoate + NADH + H+ (R03177, EC 1.2.1.54). Catalysed by 4-guanidinobutyraldehyde dehydrogenase / NAD-dependent aldehyde dehydrogenase: THL1_5607.
- L-Arginine <=> 5-Guanidino-2-oxopentanoate. L-Arginine + Pyruvate <=> 5-Guanidino-2-oxopentanoate + L-Alanine (R08197, EC 2.6.1.84). Catalysed by arginine:pyruvate transaminase: THL1_1027, THL1_3997.
- Indole <=> L-Tryptophan. L-Serine + Indole <=> L-Tryptophan + H2O (R00674, EC 4.2.1.20). Catalysed by tryptophan synthase alpha chain: THL1_33; tryptophan synthase beta chain: THL1_34.
- 3-Dehydroshikimate <=> Shikimate. Shikimate + NAD+ <=> 3-Dehydroshikimate + NADH + H+ (R06847, EC 1.1.1.24). Catalysed by quinate/shikimate dehydrogenase (NAD+): THL1_2538.
- Pyridoxal phosphate <=> Pyridoxamine phosphate. Pyridoxamine phosphate + H2O + Oxygen <=> Pyridoxal phosphate + Ammonia + Hydrogen peroxide (R00277, EC 1.4.3.5). Catalysed by pyridoxamine 5'-phosphate oxidase: THL1_1644.
- D-Gluconic acid <=> 6-Phospho-D-gluconate. ATP + D-Gluconic acid <=> ADP + 6-Phospho-D-gluconate (R01737, EC 2.7.1.12). Catalysed by gluconokinase: THL1_2715.
- O-Phospho-L-serine <=> L-Cysteine. O-Phospho-L-serine + Hydrogen sulfide <=> L-Cysteine + Orthophosphate (R07274, EC 2.5.1.47). Catalysed by cysteine synthase: THL1_1854, THL1_4639.
- Tryptamine <=> Indole-3-acetaldehyde. Tryptamine + H2O + Oxygen <=> Indole-3-acetaldehyde + Ammonia + Hydrogen peroxide (R02173, EC 1.4.3.4). Catalysed by monoamine oxidase: THL1_308, THL1_3468, THL1_3477.
- Androstenedione <=> Androsta-1,4-diene-3,17-dione. Androstenedione + Acceptor <=> Androsta-1,4-diene-3,17-dione + Reduced acceptor (R09884, EC 1.3.99.4). Catalysed by 3-oxosteroid 1-dehydrogenase: THL1_1313.
- Androsta-1,4-diene-3,17-dione <=> 9alpha-Hydroxyandrosta-1,4-diene-3,17-dione. Androsta-1,4-diene-3,17-dione + 2 Reduced ferredoxin + 2 H+ + Oxygen <=> 9alpha-Hydroxyandrosta-1,4-diene-3,17-dione + 2 Oxidized ferredoxin + H2O (R09860, EC 1.14.15.30). Catalysed by 3-ketosteroid 9alpha-monooxygenase subunit A: THL1_1304; 3-ketosteroid 9alpha-monooxygenase subunit B: THL1_4407.
- 3-Hydroxy-9,10-secoandrosta-1,3,5(10)-triene-9,17-dione <=> 3,4-Dihydroxy-9,10-secoandrosta-1,3,5(10)-triene-9,17-dione. 3-Hydroxy-9,10-secoandrosta-1,3,5(10)-triene-9,17-dione + Reduced FMN + Oxygen <=> 3,4-Dihydroxy-9,10-secoandrosta-1,3,5(10)-triene-9,17-dione + FMN + H2O (R09819, EC 1.14.14.12). Catalysed by 3-hydroxy-9,10-secoandrosta-1,3,5(10)-triene-9,17-dione monooxygenase: THL1_4411; 3-hydroxy-9,10-secoandrosta-1,3,5(10)-triene-9,17-dione monooxygenase reductase component: THL1_1513, THL1_4158.
- 3,4-Dihydroxy-9,10-secoandrosta-1,3,5(10)-triene-9,17-dione <=> 3-Hydroxy-5,9,17-trioxo-4,5:9,10-disecoandrosta-1(10),2-dien-4-oate. 3,4-Dihydroxy-9,10-secoandrosta-1,3,5(10)-triene-9,17-dione + Oxygen <=> 3-Hydroxy-5,9,17-trioxo-4,5:9,10-disecoandrosta-1(10),2-dien-4-oate (R04597, EC 1.13.11.25). Catalysed by 3,4-dihydroxy-9,10-secoandrosta-1,3,5(10)-triene-9,17-dione 4,5-dioxygenase: THL1_1410.
- 3-Hydroxy-5,9,17-trioxo-4,5:9,10-disecoandrosta-1(10),2-dien-4-oate <=> 3-[(3aS,4S,7aS)-7a-Methyl-1,5-dioxo-octahydro-1H-inden-4-yl]propanoate. 3-Hydroxy-5,9,17-trioxo-4,5:9,10-disecoandrosta-1(10),2-dien-4-oate + H2O <=> 3-[(3aS,4S,7aS)-7a-Methyl-1,5-dioxo-octahydro-1H-inden-4-yl]propanoate + (2Z,4Z)-2-Hydroxyhexa-2,4-dienoate (R09883, EC 3.7.1.17). Catalysed by 4,5:9,10-diseco-3-hydroxy-5,9,17-trioxoandrosta-1(10),2-diene-4-oate hydrolase: THL1_1432.
- 3-[(3aS,4S,7aS)-7a-Methyl-1,5-dioxo-octahydro-1H-inden-4-yl]propanoate <=> 3-[(3aS,4S,7aS)-7a-Methyl-1,5-dioxo-octahydro-1H-inden-4-yl]propanoyl-CoA. ATP + 3-[(3aS,4S,7aS)-7a-Methyl-1,5-dioxo-octahydro-1H-inden-4-yl]propanoate + CoA <=> AMP + Diphosphate + 3-[(3aS,4S,7aS)-7a-Methyl-1,5-dioxo-octahydro-1H-inden-4-yl]propanoyl-CoA (R10769, EC 6.2.1.41). Catalysed by HIP---CoA ligase: THL1_4405.
- Thymine <=> Thymidine. Thymidine + Orthophosphate <=> Thymine + 2-Deoxy-D-ribose 1-phosphate (R01570, EC 2.4.2.2). Catalysed by purine/pyrimidine-nucleoside phosphorylase: THL1_2165.
- dTTP <=> dTMP. dTTP + H2O <=> dTMP + Diphosphate (R11323, EC 3.6.1.9, 3.6.1.-). Catalysed by nucleoside triphosphate diphosphatase: THL1_4501; nucleoside triphosphate pyrophosphatase: THL1_1062.
- dTMP <=> Thymine. dTMP + H2O <=> Thymine + 2-Deoxy-D-ribose 1-phosphate (R12956, EC 3.2.2.10). Catalysed by pyrimidine/purine-5'-nucleotide nucleosidase: THL1_4419.
- Thymidine <=> dTMP. dTMP + H2O <=> Thymidine + Orthophosphate (R01569, EC 3.1.3.5). Catalysed by 5'-nucleotidase: THL1_2365; 5'/3'-nucleotidase: THL1_1310, THL1_4542.
- 7,8-Diaminononanoate <=> 8-Amino-7-(carboxyamino)nonanoate. 7,8-Diaminononanoate + CO2 <=> 8-Amino-7-(carboxyamino)nonanoate (R12933, EC 6.3.3.3). Catalysed by dethiobiotin synthetase: THL1_435.
- Pimeloyl-CoA <=> 6-Carboxyhex-2-enoyl-CoA. Pimeloyl-CoA + NAD+ <=> 6-Carboxyhex-2-enoyl-CoA + NADH + H+ (R05311, EC 1.3.1.62). Catalysed by pimeloyl-CoA dehydrogenase large subunit: THL1_3535; pimeloyl-CoA dehydrogenase small subunit: THL1_3534.
- 3-Hydroxypimeloyl-CoA <=> 3-Oxopimeloyl-CoA. 3-Hydroxypimeloyl-CoA + NAD+ <=> 3-Oxopimeloyl-CoA + NADH + H+ (R05305, EC 1.1.1.35). Catalysed by 3-hydroxyacyl-CoA dehydrogenase / enoyl-CoA hydratase / 3-hydroxybutyryl-CoA epimerase: THL1_2276, THL1_4219; 3-hydroxyacyl-CoA dehydrogenase / enoyl-CoA hydratase / 3-hydroxybutyryl-CoA epimerase / enoyl-CoA isomerase: THL1_2125; 3-hydroxyacyl-CoA dehydrogenase: THL1_3498.
- 3-Oxopimeloyl-CoA <=> Glutaryl-CoA. 3-Oxopimeloyl-CoA + CoA <=> Glutaryl-CoA + Acetyl-CoA (R05586, EC 2.3.1.16). Catalysed by acetyl-CoA acyltransferase: THL1_1390, THL1_2126.
- Biotin <=> Biotinyl-5'-AMP. ATP + Biotin <=> Diphosphate + Biotinyl-5'-AMP (R01074, EC 6.3.4.15). Catalysed by BirA family transcriptional regulator, biotin operon repressor / biotin---[acetyl-CoA-carboxylase] ligase: THL1_686.
- Biotinyl-5'-AMP <=> Holo-[carboxylase]. Biotinyl-5'-AMP + Apo-[carboxylase] <=> AMP + Holo-[carboxylase] (R05145, EC 6.3.4.15). Catalysed by BirA family transcriptional regulator, biotin operon repressor / biotin---[acetyl-CoA-carboxylase] ligase: THL1_686.
- (S)-Allantoin <=> (R)(-)-Allantoin (R03925, EC 5.1.99.3). Catalysed by allantoin racemase: THL1_470.
- (S)-Ureidoglycine <=> (S)-Ureidoglycolate. (S)-Ureidoglycine + H2O <=> (S)-Ureidoglycolate + Ammonia (R05554, EC 3.5.3.26). Catalysed by (S)-ureidoglycine aminohydrolase: THL1_1773.
- (S)-Ureidoglycolate <=> Urea. (S)-Ureidoglycolate <=> Glyoxylate + Urea (R00776, EC 4.3.2.3). Catalysed by ureidoglycolate lyase: THL1_1910.
- Urea <=> Urea-1-carboxylate. ATP + Urea + HCO3- <=> ADP + Orthophosphate + Urea-1-carboxylate (R00774, EC 6.3.4.6). Catalysed by urea/guanidine carboxylase: THL1_4354.
- Urea-1-carboxylate <=> CO2. Urea-1-carboxylate + H2O <=> 2 CO2 + 2 Ammonia (R00005, EC 3.5.1.54). Catalysed by allophanate hydrolase: THL1_5144.
- Urea <=> HCO3-. Urea + 2 H2O <=> HCO3- + 2 Ammonia (R13420, EC 3.5.1.5). Catalysed by urease subunit alpha: THL1_5155; urease subunit beta: THL1_5154; urease subunit gamma: THL1_5152.
- HCO3- <=> CO2. HCO3- + H+ <=> CO2 + H2O (R10092, EC 4.2.1.1). Catalysed by carbonic anhydrase: THL1_48, THL1_4858, THL1_5576.
- S-Adenosyl-L-homocysteine <=> S-Inosyl-L-homocysteine. S-Adenosyl-L-homocysteine + H2O <=> S-Inosyl-L-homocysteine + Ammonia (R00193, EC 3.5.4.28). Catalysed by 5-methylthioadenosine/S-adenosylhomocysteine deaminase: THL1_3886.
- Tetrahydrobiopterin <=> 4a-Hydroxytetrahydrobiopterin. L-Phenylalanine + Tetrahydrobiopterin + Oxygen <=> L-Tyrosine + 4a-Hydroxytetrahydrobiopterin (R07211, EC 1.14.16.1). Catalysed by phenylalanine-4-hydroxylase: THL1_1675.
- 4a-Hydroxytetrahydrobiopterin <=> Dihydrobiopterin. 4a-Hydroxytetrahydrobiopterin <=> Dihydrobiopterin + H2O (R04734, EC 4.2.1.96). Catalysed by 4a-hydroxytetrahydrobiopterin dehydratase: THL1_1674.
- Tetrahydrobiopterin <=> 7,8-Dihydrobiopterin. Tetrahydrobiopterin + NADP+ <=> 7,8-Dihydrobiopterin + NADPH + H+ (R11765, EC 1.5.1.3). Catalysed by dihydrofolate reductase: THL1_204.
- O-Acetyl-L-serine <=> S-Sulfo-L-cysteine. O-Acetyl-L-serine + Thiosulfate <=> S-Sulfo-L-cysteine + Acetate (R03132, EC 2.5.1.144). Catalysed by S-sulfo-L-cysteine synthase (O-acetyl-L-serine-dependent): THL1_4504.
- Tyramine <=> 4-Hydroxyphenylacetaldehyde. Tyramine + H2O + Oxygen <=> 4-Hydroxyphenylacetaldehyde + Ammonia + Hydrogen peroxide (R02382, EC 1.4.3.4). Catalysed by monoamine oxidase: THL1_308, THL1_3468, THL1_3477.
- Reduced FMN <=> Dimethylbenzimidazole. Reduced FMN + Oxygen <=> Dimethylbenzimidazole + D-Erythrose 4-phosphate + H2O (R09083, EC 1.13.11.79). Catalysed by 5,6-dimethylbenzimidazole synthase: THL1_1818.
- Reduced FMN <=> Prenylated FMNH2. Dimethylallyl phosphate + Reduced FMN <=> Prenylated FMNH2 + Orthophosphate (R11225, EC 2.5.1.129). Catalysed by flavin prenyltransferase: THL1_829, THL1_888.
- 2-Hydroxyhepta-2,4-dienedioate <=> 2,4-Dihydroxyhept-2-enedioate. 2-Hydroxyhepta-2,4-dienedioate + H2O <=> 2,4-Dihydroxyhept-2-enedioate (R06897, EC 4.2.1.-). Catalysed by 2-oxo-hept-3-ene-1,7-dioate hydratase: THL1_2748.
- 2-Oxohept-3-enedioate <=> 2,4-Dihydroxyhept-2-enedioate. 2-Oxohept-3-enedioate + H2O <=> 2,4-Dihydroxyhept-2-enedioate (R04132, EC 4.2.1.-). Catalysed by 2-oxo-hept-3-ene-1,7-dioate hydratase: THL1_2748.
- Methylamine <=> Formaldehyde. Methylamine + H2O + 2 Amicyanin <=> Formaldehyde + Ammonia + 2 Reduced amicyanin + 2 H+ (R00606, EC 1.4.9.1). Catalysed by quinohemoprotein amine dehydrogenase: THL1_3176; methylamine dehydrogenase light chain: THL1_3125, THL1_3144; methylamine dehydrogenase heavy chain: THL1_3122, THL1_3147.
- Formaldehyde <=> Formate. Formaldehyde + NAD+ + H2O <=> Formate + NADH + H+ (R00604, EC 1.2.1.46). Catalysed by glutathione-independent formaldehyde dehydrogenase: THL1_398.
- S-(Hydroxymethyl)glutathione <=> S-Formylglutathione. S-(Hydroxymethyl)glutathione + NAD+ <=> S-Formylglutathione + NADH + H+ (R06983, EC 1.1.1.284). Catalysed by S-(hydroxymethyl)glutathione dehydrogenase / alcohol dehydrogenase: THL1_4546.
- S-Formylglutathione <=> Formate. S-Formylglutathione + H2O <=> Formate + Glutathione (R00527, EC 3.1.2.12). Catalysed by S-formylglutathione hydrolase: THL1_4545.
- Methylamine <=> N-Methyl-L-glutamate. Methylamine + L-Glutamate <=> Ammonia + N-Methyl-L-glutamate (R01586, EC 2.1.1.21). Catalysed by methylamine---glutamate N-methyltransferase subunit A: THL1_1493; methylamine---glutamate N-methyltransferase subunit B: THL1_1494; methylamine---glutamate N-methyltransferase subunit C: THL1_1495.
- Trimethylamine N-oxide <=> Dimethylamine. Trimethylamine N-oxide <=> Dimethylamine + Formaldehyde (R02512, EC 4.1.2.32). Catalysed by trimethylamine-oxide aldolase: THL1_1500.
- Trimethylamine <=> Trimethylamine N-oxide. Trimethylamine + NADPH + H+ + Oxygen <=> Trimethylamine N-oxide + NADP+ + H2O (R05623, EC 1.14.13.148). Catalysed by trimethylamine monooxygenase: THL1_1501.
- Molybdoenzyme molybdenum cofactor <=> Guanylyl molybdenum cofactor. Molybdoenzyme molybdenum cofactor + GTP <=> Guanylyl molybdenum cofactor + Diphosphate (R11581, EC 2.7.7.77). Catalysed by molybdenum cofactor guanylyltransferase: THL1_2108.
- Molybdoenzyme molybdenum cofactor <=> Cytidylyl molybdenum cofactor. Molybdoenzyme molybdenum cofactor + CTP <=> Cytidylyl molybdenum cofactor + Diphosphate (R11582, EC 2.7.7.76). Catalysed by molybdenum cofactor cytidylyltransferase: THL1_931.
- Dopamine <=> 3,4-Dihydroxyphenylacetaldehyde. Dopamine + H2O + Oxygen <=> 3,4-Dihydroxyphenylacetaldehyde + Ammonia + Hydrogen peroxide (R04300, EC 1.4.3.4). Catalysed by monoamine oxidase: THL1_308, THL1_3468, THL1_3477.
- 3-Methoxytyramine <=> 3-Methoxy-4-hydroxyphenylacetaldehyde. 3-Methoxytyramine + H2O + Oxygen <=> 3-Methoxy-4-hydroxyphenylacetaldehyde + Hydrogen peroxide + Ammonia (R04890, EC 1.4.3.4). Catalysed by monoamine oxidase: THL1_308, THL1_3468, THL1_3477.
- 5-Oxoproline <=> L-Glutamate. ATP + 5-Oxoproline + 2 H2O <=> ADP + Orthophosphate + L-Glutamate (R00251, EC 3.5.2.9). Catalysed by 5-oxoprolinase (ATP-hydrolysing) subunit A: THL1_1037, THL1_2730; 5-oxoprolinase (ATP-hydrolysing) subunit B: THL1_1038, THL1_2729; 5-oxoprolinase (ATP-hydrolysing) subunit C: THL1_1039, THL1_2728.
- Propanoate <=> Propanoyl-CoA. ATP + Propanoate + CoA <=> ADP + Orthophosphate + Propanoyl-CoA (R00920, EC 6.2.1.13). Catalysed by acetate---CoA ligase (ADP-forming): THL1_3999.
- Propanoate <=> Propanoyl-CoA. ATP + Propanoate + CoA <=> AMP + Diphosphate + Propanoyl-CoA (R00925, EC 6.2.1.1). Catalysed by acetyl-CoA synthetase: THL1_2290, THL1_3169, THL1_4296, THL1_4906.
- Propanoate <=> Propanoyl-CoA. Acetyl-CoA + Propanoate <=> Acetate + Propanoyl-CoA (R00928, EC 2.8.3.1). Catalysed by propionate CoA-transferase: THL1_457.
- Propanoate <=> Propanoyl phosphate. ATP + Propanoate <=> ADP + Propanoyl phosphate (R01353, EC 2.7.2.1). Catalysed by acetate kinase: THL1_4777.
- myo-Inositol 4-phosphate <=> myo-Inositol. myo-Inositol 4-phosphate + H2O <=> myo-Inositol + Orthophosphate (R01186, EC 3.1.3.25). Catalysed by myo-inositol-1(or 4)-monophosphatase: THL1_1181, THL1_5562.
- Agmatine <=> N-Carbamoylputrescine. Agmatine + H2O <=> N-Carbamoylputrescine + Ammonia (R01416, EC 3.5.3.12). Catalysed by agmatine deiminase: THL1_182, THL1_2929, THL1_2932.
- N-Carbamoylputrescine <=> Putrescine. N-Carbamoylputrescine + H2O <=> Putrescine + CO2 + Ammonia (R01152, EC 3.5.1.53). Catalysed by N-carbamoylputrescine amidase: THL1_183, THL1_2930.
- 4-Aminobutyraldehyde <=> 4-Aminobutanoate. 4-Aminobutyraldehyde + NADP+ + H2O <=> 4-Aminobutanoate + NADPH + H+ (R01986, EC 1.2.1.3). Catalysed by aldehyde dehydrogenase (NAD+): THL1_3996, THL1_4224.
- 4-Aminobutyraldehyde <=> 4-Aminobutanoate. 4-Aminobutyraldehyde + NAD+ + H2O <=> 4-Aminobutanoate + NADH + H+ (R02549, EC 1.2.1.19, 1.2.1.3, 1.2.1.-). Catalysed by aldehyde dehydrogenase (NAD+): THL1_3996, THL1_4224; aminobutyraldehyde dehydrogenase: THL1_1957, THL1_2262, THL1_4632, THL1_4637; 4-guanidinobutyraldehyde dehydrogenase / NAD-dependent aldehyde dehydrogenase: THL1_5607.
- Putrescine <=> 4-Aminobutyraldehyde. Putrescine + Pyruvate <=> 4-Aminobutyraldehyde + L-Alanine (R08714, EC 2.6.1.113). Catalysed by putrescine---pyruvate transaminase: THL1_189, THL1_2768, THL1_3858.
- 5-Hydroxy-N-formylkynurenine <=> 5-Hydroxykynurenine. 5-Hydroxy-N-formylkynurenine + H2O <=> 5-Hydroxykynurenine + Formate (R04911, EC 3.5.1.9). Catalysed by arylformamidase: THL1_1540.
- L-Noradrenaline <=> 3,4-Dihydroxymandelaldehyde. L-Noradrenaline + H2O + Oxygen <=> 3,4-Dihydroxymandelaldehyde + Ammonia + Hydrogen peroxide (R02532, EC 1.4.3.4). Catalysed by monoamine oxidase: THL1_308, THL1_3468, THL1_3477.
- 3,4-Dihydroxymandelaldehyde <=> L-Adrenaline. L-Adrenaline + H2O + Oxygen <=> 3,4-Dihydroxymandelaldehyde + Methylamine + Hydrogen peroxide (R02919, EC 1.4.3.4). Catalysed by monoamine oxidase: THL1_308, THL1_3468, THL1_3477.
- L-Metanephrine <=> 3-Methoxy-4-hydroxyphenylglycolaldehyde. L-Metanephrine + H2O + Oxygen <=> 3-Methoxy-4-hydroxyphenylglycolaldehyde + Hydrogen peroxide + Methylamine (R04894, EC 1.4.3.4). Catalysed by monoamine oxidase: THL1_308, THL1_3468, THL1_3477.
- 3,4-Dihydroxymandelaldehyde <=> 3,4-Dihydroxyphenylethyleneglycol. 3,4-Dihydroxyphenylethyleneglycol + NAD+ <=> 3,4-Dihydroxymandelaldehyde + NADH + H+ (R04880, EC 1.1.1.1). Catalysed by S-(hydroxymethyl)glutathione dehydrogenase / alcohol dehydrogenase: THL1_4546.
- L-Normetanephrine <=> 3-Methoxy-4-hydroxyphenylglycolaldehyde. L-Normetanephrine + H2O + Oxygen <=> 3-Methoxy-4-hydroxyphenylglycolaldehyde + Ammonia + Hydrogen peroxide (R04893, EC 1.4.3.4). Catalysed by monoamine oxidase: THL1_308, THL1_3468, THL1_3477.
- Creatine <=> Sarcosine. Creatine + H2O <=> Sarcosine + Urea (R01566, EC 3.5.3.3). Catalysed by creatinase: THL1_383.
- Creatinine <=> Creatine. Creatinine + H2O <=> Creatine (R01884, EC 3.5.2.10). Catalysed by creatinine amidohydrolase: THL1_389.
- Creatinine <=> N-Methylhydantoin. Creatinine + H2O <=> N-Methylhydantoin + Ammonia (R02922, EC 3.5.4.21). Catalysed by cytosine/creatinine deaminase: THL1_4642.
- N-Methylhydantoin <=> N-Carbamoylsarcosine. ATP + N-Methylhydantoin + 2 H2O <=> ADP + Orthophosphate + N-Carbamoylsarcosine (R03187, EC 3.5.2.14). Catalysed by N-methylhydantoinase A: THL1_556; N-methylhydantoinase B: THL1_557.
- L-Glutamate 5-semialdehyde <=> L-Glutamate. L-Glutamate 5-semialdehyde + NAD+ + H2O <=> L-Glutamate + NADH + H+ (R00245, EC 1.2.1.88). Catalysed by RHH-type transcriptional regulator, proline utilization regulon repressor / proline dehydrogenase / delta 1-pyrroline-5-carboxylate dehydrogenase: THL1_1946.
- 3'-Phosphoadenylyl sulfate <=> Adenylyl sulfate. 3'-Phosphoadenylyl sulfate + H2O <=> Adenylyl sulfate + Orthophosphate (R00508, EC 3.1.3.7). Catalysed by 3'(2'), 5'-bisphosphate nucleotidase: THL1_5451.
- Parapyruvate <=> Pyruvate. Parapyruvate <=> 2 Pyruvate (R00008, EC 4.1.3.17). Catalysed by 4-hydroxy-4-methyl-2-oxoglutarate aldolase: THL1_2966.
- sn-Glycerol 3-phosphate <=> Glycerone phosphate. sn-Glycerol 3-phosphate + NAD+ <=> Glycerone phosphate + NADH + H+ (R00842, EC 1.1.1.94). Catalysed by glycerol-3-phosphate dehydrogenase (NAD(P)+): THL1_2202.
- sn-Glycerol 3-phosphate <=> Glycerone phosphate. sn-Glycerol 3-phosphate + NADP+ <=> Glycerone phosphate + NADPH + H+ (R00844, EC 1.1.1.94). Catalysed by glycerol-3-phosphate dehydrogenase (NAD(P)+): THL1_2202.
- sn-Glycerol 3-phosphate <=> Glycerol. ATP + Glycerol <=> ADP + sn-Glycerol 3-phosphate (R00847, EC 2.7.1.30). Catalysed by glycerol kinase: THL1_4376.
- sn-Glycerol 3-phosphate <=> Glycerone phosphate. sn-Glycerol 3-phosphate + FAD <=> Glycerone phosphate + FADH2 (R00848, EC 1.1.5.3). Catalysed by glycerol-3-phosphate dehydrogenase: THL1_2113, THL1_4379.
- sn-Glycerol 3-phosphate <=> 1-Acyl-sn-glycerol 3-phosphate. Acyl phosphate + sn-Glycerol 3-phosphate <=> 1-Acyl-sn-glycerol 3-phosphate + Orthophosphate (R12241, EC 2.3.1.275). Catalysed by acyl phosphate:glycerol-3-phosphate acyltransferase: THL1_507.
- Acylglycerone phosphate <=> O-Alkylglycerone phosphate. Acylglycerone phosphate + Long-chain alcohol <=> O-Alkylglycerone phosphate + Long-chain acid anion (R04311, EC 2.5.1.26). Catalysed by alkyldihydroxyacetonephosphate synthase: THL1_2112.
- 1,2-Diacyl-sn-glycerol <=> Phosphatidate. ATP + 1,2-Diacyl-sn-glycerol <=> ADP + Phosphatidate (R02240, EC 2.7.1.107). Catalysed by diacylglycerol kinase (ATP): THL1_4527.
- 3-(Methylthio)propanoate <=> 1,2-Dihydroxy-5-(methylthio)pent-1-en-3-one. 1,2-Dihydroxy-5-(methylthio)pent-1-en-3-one + Oxygen <=> 3-(Methylthio)propanoate + Formate + CO (R07363, EC 1.13.11.53). Catalysed by 1,2-dihydroxy-3-keto-5-methylthiopentene dioxygenase: THL1_3691.
- Ethanolamine <=> Acetaldehyde. Ethanolamine <=> Acetaldehyde + Ammonia (R00749, EC 4.3.1.7). Catalysed by ethanolamine ammonia-lyase large subunit: THL1_819; ethanolamine ammonia-lyase small subunit: THL1_818.
- CDP-diacylglycerol <=> Phosphatidylglycerophosphate. CDP-diacylglycerol + sn-Glycerol 3-phosphate <=> CMP + Phosphatidylglycerophosphate (R01801, EC 2.7.8.5). Catalysed by CDP-diacylglycerol---glycerol-3-phosphate 3-phosphatidyltransferase: THL1_2499.
- Phosphatidylglycerophosphate <=> Phosphatidylglycerol. Phosphatidylglycerophosphate + H2O <=> Phosphatidylglycerol + Orthophosphate (R02029, EC 3.1.3.27). Catalysed by phosphatidylglycerophosphatase A: THL1_775.
- CDP-diacylglycerol + Phosphatidylglycerol <=> Cardiolipin. Phosphatidylglycerol + CDP-diacylglycerol <=> Cardiolipin + CMP (R02030, EC 2.7.8.41). Catalysed by cardiolipin synthase (CMP-forming): THL1_4494.
- Cardiolipin <=> Phosphatidylglycerol. 2 Phosphatidylglycerol <=> Cardiolipin + Glycerol (R07390, EC 2.7.8.-). Catalysed by cardiolipin synthase A/B: THL1_1378, THL1_4686.
- D-Glucose 6-phosphate <=> D-Glucose. ATP + D-Glucose <=> ADP + D-Glucose 6-phosphate (R00299, EC 2.7.1.2). Catalysed by glucokinase: THL1_1520.
- D-Glucose 6-phosphate <=> D-Fructose 6-phosphate (R00771, EC 5.3.1.9). Catalysed by glucose-6-phosphate isomerase: THL1_4905.
- Glutathione <=> Cys-Gly. Glutathione + H2O <=> Cys-Gly + L-Glutamate (R00494, EC 3.4.19.13). Catalysed by gamma-glutamyltranspeptidase / glutathione hydrolase: THL1_222.
- Cys-Gly <=> Glycine + L-Cysteine. Cys-Gly + H2O <=> L-Cysteine + Glycine (R00899, EC 3.4.11.1, 3.4.11.2). Catalysed by leucyl aminopeptidase: THL1_1170; aminopeptidase N: THL1_2058.
- Glutathione <=> (5-L-Glutamyl)-L-amino acid. Glutathione + L-Amino acid <=> Cys-Gly + (5-L-Glutamyl)-L-amino acid (R01262, EC 2.3.2.2). Catalysed by gamma-glutamyltranspeptidase / glutathione hydrolase: THL1_222.
- Glutathione <=> R-S-Glutathione. RX + Glutathione <=> Halide + R-S-Glutathione (R03522, EC 2.5.1.18). Catalysed by glutathione S-transferase: THL1_1139, THL1_2090, THL1_2219, THL1_2329, THL1_3702, THL1_377, THL1_4519, THL1_5565.
- R-S-Glutathione <=> R-S-Cysteinylglycine. R-S-Glutathione + H2O <=> R-S-Cysteinylglycine + L-Glutamate (R03916, EC 2.3.2.2). Catalysed by gamma-glutamyltranspeptidase / glutathione hydrolase: THL1_222.
- R-S-Cysteinylglycine <=> S-Substituted L-cysteine. R-S-Cysteinylglycine + H2O <=> S-Substituted L-cysteine + Glycine (R04951, EC 3.4.11.1, 3.4.11.2). Catalysed by leucyl aminopeptidase: THL1_1170; aminopeptidase N: THL1_2058.
- Glutathione disulfide <=> Glutathione. 2 Glutathione + NADP+ <=> Glutathione disulfide + NADPH + H+ (R00115, EC 1.8.1.7). Catalysed by glutathione reductase (NADPH): THL1_2505.
- Glutathione <=> 5-Oxoproline + Cys-Gly. Glutathione <=> Cys-Gly + 5-Oxoproline (R11861, EC 4.3.2.7). Catalysed by glutathione-specific gamma-glutamylcyclotransferase: THL1_4023.
- Glutathione disulfide <=> Glutathione. Hydrogen peroxide + 2 Glutathione <=> Glutathione disulfide + 2 H2O (R00274, EC 1.11.1.9). Catalysed by glutathione peroxidase: THL1_1830, THL1_2324, THL1_4775.
- Nitroalkane <=> Nitrite. Ethylnitronate + Oxygen + Reduced FMN <=> Acetaldehyde + Nitrite + FMN + H2O (R00025, EC 1.13.12.16). Catalysed by nitronate monooxygenase: THL1_2511, THL1_679.
- Peptide <=> L-Proline. Peptide + H2O <=> L-Proline + Peptide (R00135, EC 3.4.11.5). Catalysed by proline iminopeptidase: THL1_5339.
- (R,R)-Tartaric acid <=> Oxaloacetate. (R,R)-Tartaric acid <=> Oxaloacetate + H2O (R00339, EC 4.2.1.32). Catalysed by L(+)-tartrate dehydratase alpha subunit: THL1_3207; L(+)-tartrate dehydratase beta subunit: THL1_3206.
- 4-Carboxy-4-hydroxy-2-oxoadipate <=> Oxaloacetate. 4-Carboxy-4-hydroxy-2-oxoadipate <=> Oxaloacetate + Pyruvate (R00350, EC 4.1.3.17). Catalysed by 4-hydroxy-4-methyl-2-oxoglutarate aldolase: THL1_2966.
- 4-Hydroxy-2-oxoglutarate <=> Glyoxylate. 4-Hydroxy-2-oxoglutarate <=> Pyruvate + Glyoxylate (R00470, EC 4.1.3.42). Catalysed by 2-dehydro-3-deoxyphosphogluconate aldolase / (4S)-4-hydroxy-2-oxoglutarate aldolase: THL1_1532, THL1_2004.
- L-Asparagine <=> L-Aspartate. L-Asparagine + H2O <=> L-Aspartate + Ammonia (R00485, EC 3.5.1.1). Catalysed by L-asparaginase: THL1_112, THL1_5685.
- L-Asparagine <=> L-Aspartate. ATP + L-Aspartate + L-Glutamine + H2O <=> AMP + Diphosphate + L-Asparagine + L-Glutamate (R00578, EC 6.3.5.4). Catalysed by asparagine synthase (glutamine-hydrolysing): THL1_3457.
- ITP <=> IMP. ITP + H2O <=> IMP + Diphosphate (R00720, EC 3.6.1.66). Catalysed by XTP/dITP diphosphohydrolase: THL1_247; nucleoside triphosphate diphosphatase: THL1_4501.
- ITP <=> IDP. ATP + IDP <=> ADP + ITP (R00722, EC 2.7.4.6). Catalysed by nucleoside-diphosphate kinase: THL1_1192.
- Ethanol <=> Acetaldehyde. Ethanol + NAD+ <=> Acetaldehyde + NADH + H+ (R00754, EC 1.1.1.1). Catalysed by S-(hydroxymethyl)glutathione dehydrogenase / alcohol dehydrogenase: THL1_4546.
- ADP-ribose <=> D-Ribose 5-phosphate. ADP-ribose + H2O <=> AMP + D-Ribose 5-phosphate (R01054, EC 3.6.1.13, 3.6.1.-). Catalysed by ADP-ribose diphosphatase: THL1_5236; ADP compounds hydrolase: THL1_1302, THL1_5452.
- Butanal <=> Butanoyl-CoA. Butanal + CoA + NAD+ <=> Butanoyl-CoA + NADH + H+ (R01172, EC 1.2.1.10, 1.2.1.87). Catalysed by acetaldehyde dehydrogenase: THL1_491; acetaldehyde/propanal dehydrogenase: THL1_1434.
- 2-Oxosuccinamate <=> Oxaloacetate. 2-Oxosuccinamate + H2O <=> Oxaloacetate + Ammonia (R00348, EC 3.5.1.3). Catalysed by omega-amidase: THL1_1202.
- Acyl-[acyl-carrier protein] <=> trans-2,3-Dehydroacyl-[acyl-carrier protein]. Acyl-[acyl-carrier protein] + NADP+ <=> trans-2,3-Dehydroacyl-[acyl-carrier protein] + NADPH + H+ (R01404, EC 1.3.1.10). Catalysed by enoyl-[acyl-carrier protein] reductase I: THL1_3638.
- 5-Methylcytosine <=> Thymine. 5-Methylcytosine + H2O <=> Thymine + Ammonia (R01411, EC 3.5.4.1). Catalysed by cytosine/creatinine deaminase: THL1_4642.
- Cob(I)alamin <=> Cobamide coenzyme. ATP + Cob(I)alamin <=> Triphosphate + Cobamide coenzyme (R01492, EC 2.5.1.17). Catalysed by cob(I)alamin adenosyltransferase: THL1_1142; cob(I)alamin adenosyltransferase: THL1_1816.
- 2-Amino-2-deoxy-D-gluconate <=> 2-Dehydro-3-deoxy-D-gluconate. 2-Amino-2-deoxy-D-gluconate <=> 2-Dehydro-3-deoxy-D-gluconate + Ammonia (R01544, EC 4.3.1.9). Catalysed by glucosaminate ammonia-lyase: THL1_4770.
- Deoxycytidine <=> dCMP. dCMP + H2O <=> Deoxycytidine + Orthophosphate (R01664, EC 3.1.3.5). Catalysed by 5'-nucleotidase: THL1_2365; 5'/3'-nucleotidase: THL1_1310, THL1_4542.
- Pyridoxal <=> Pyridoxamine. Pyridoxamine + H2O + Oxygen <=> Pyridoxal + Ammonia + Hydrogen peroxide (R01710, EC 1.4.3.5). Catalysed by pyridoxamine 5'-phosphate oxidase: THL1_1644.
- Pyridoxal <=> Pyridoxine. Pyridoxine + Oxygen <=> Pyridoxal + Hydrogen peroxide (R01711, EC 1.4.3.5). Catalysed by pyridoxamine 5'-phosphate oxidase: THL1_1644.
